# Cardiolipin Biosynthesis CL(18:3(9Z,12Z,15Z)/20:0/20:3(5Z,8Z,11Z)/20:3(5Z,8Z,11Z)) (SMP0086545, PW087564)

Organism: Caenorhabditis elegans
Category: Metabolite Pathway / Metabolic

## Summary
Cardiolipin (CL) is an important component of the inner mitochondrial membrane where it constitutes about 20% of the total lipid composition. It is essential for the optimal function of numerous enzymes that are involved in mitochondrial energy metabolism (Wikipedia). Cardiolipin biosynthesis occurs mainly in the mitochondria, but there also exists an alternative synthesis route for CDP-diacylglycerol that takes place in the endoplasmic reticulum. This second route may supplement this pathway. All membrane-localized enzymes are coloured dark green in the image. First, dihydroxyacetone phosphate (or glycerone phosphate) from glycolysis is used by the cytosolic enzyme glycerol-3-phosphate dehydrogenase [NAD(+)] to synthesize sn-glycerol 3-phosphate. Second, the mitochondrial outer membrane enzyme glycerol-3-phosphate acyltransferase esterifies an acyl-group to the sn-1 position of sn-glycerol 3-phosphate to form 1-acyl-sn-glycerol 3-phosphate (lysophosphatidic acid or LPA). Third, the enzyme 1-acyl-sn-glycerol-3-phosphate acyltransferase converts LPA into phosphatidic acid (PA or 1,2-diacyl-sn-glycerol 3-phosphate) by esterifying an acyl-group to the sn-2 position of the glycerol backbone. PA is then transferred to the inner mitochondrial membrane to continue cardiolipin synthesis. Fourth, magnesium-dependent phosphatidate cytidylyltransferase catalyzes the conversion of PA into CDP-diacylglycerol. Fifth, CDP-diacylglycerol--glycerol-3-phosphate 3-phosphatidyltransferase synthesizes phosphatidylglycerophosphate (PGP). Sixth, phosphatidylglycerophosphatase and protein-tyrosine phosphatase dephosphorylates PGP to form phosphatidylglycerol (PG). Last, cardiolipin synthase catalyzes the synthesis of cardiolipin by transferring a phosphatidyl group from a second CDP-diacylglycerol to PG.

## Reactions
1. NADH + Dihydroxyacetone phosphate + Hydrogen Ion => NAD + Glycerol 3-phosphate; catalysed by Glycerol-3-phosphate dehydrogenase [NAD(+)], cytoplasmic (gpdh-2)
2. alpha-Linolenoyl-CoA + Glycerol 3-phosphate => Coenzyme A + LPA(18:3(9Z,12Z,15Z)/0:0); catalysed by Probable glycerol-3-phosphate acyltransferase, mitochondrial (acl-6)
3. Eicosanoyl-CoA + LPA(18:3(9Z,12Z,15Z)/0:0) => Coenzyme A + PA(18:3(9Z,12Z,15Z)/20:0); catalysed by Putative 1-acyl-sn-glycerol-3-phosphate acyltransferase acl-1 (acl-1)
4. Transport: PA(18:3(9Z,12Z,15Z)/20:0) [Mitochondrial Outer Membrane] => PA(18:3(9Z,12Z,15Z)/20:0) [Mitochondrial Inner Membrane]
5. PA(18:3(9Z,12Z,15Z)/20:0) + Cytidine triphosphate => CDP-DG(18:3(9Z,12Z,15Z)/20:0) + Pyrophosphate; catalysed by Phosphatidate cytidylyltransferase (cdgs-1); EC 2.7.7.41
6. CDP-DG(18:3(9Z,12Z,15Z)/20:0) + Glycerol 3-phosphate => Cytidine monophosphate + PGP(18:3(9Z,12Z,15Z)/20:0); catalysed by CDP-diacylglycerol--glycerol-3-phosphate 3-phosphatidyltransferase (pgs-1); EC 2.7.8.5
7. Water + PGP(18:3(9Z,12Z,15Z)/20:0) => PG(18:3(9Z,12Z,15Z)/20:0) + Phosphate; catalysed by Uncharacterized protein (F13D11.3)
8. CDP-DG(20:3(5Z,8Z,11Z)/20:3(5Z,8Z,11Z)) + PG(18:3(9Z,12Z,15Z)/20:0) => Cytidine monophosphate + CL(18:3(9Z,12Z,15Z)/20:0/20:3(5Z,8Z,11Z)/20:3(5Z,8Z,11Z)); catalysed by Probable cardiolipin synthase (CMP-forming) (crls-1)

## Linked pathways
Glycolysis via Dihydroxyacetone phosphate

## Proteins
Probable glycerol-3-phosphate dehydrogenase 2 (gpdh-2, P34517); Probable cardiolipin synthase (CMP-forming) (crls-1, O01916); Uncharacterized protein (F13D11.3, Q19388); CDP-diacylglycerol--glycerol-3-phosphate 3-phosphatidyltransferase (pgs-1, Q9BL79); Phosphatidate cytidylyltransferase (cdgs-1, P53439); Putative 1-acyl-sn-glycerol-3-phosphate acyltransferase acl-1 (acl-1, Q93841); Probable glycerol-3-phosphate acyltransferase, mitochondrial (acl-6, Q22949)

## Metabolites
CDP-DG(18:3(9Z,12Z,15Z)/20:0); CDP-DG(20:3(5Z,8Z,11Z)/20:3(5Z,8Z,11Z)); CL(18:3(9Z,12Z,15Z)/20:0/20:3(5Z,8Z,11Z)/20:3(5Z,8Z,11Z)); Coenzyme A; Cytidine monophosphate; Cytidine triphosphate; Dihydroxyacetone phosphate; Eicosanoyl-CoA; Glycerol 3-phosphate; Hydrogen Ion; LPA(18:3(9Z,12Z,15Z)/0:0); NAD; NADH; PA(18:3(9Z,12Z,15Z)/20:0); PG(18:3(9Z,12Z,15Z)/20:0); PGP(18:3(9Z,12Z,15Z)/20:0); Phosphate; Pyrophosphate; Water; alpha-Linolenoyl-CoA

## References
PMID 22409430, PMID 28978773, PMID 26121959, PMID 7906398, PMID 9851916, PMID 24449268